One subsystem of Lactobacillus plantarum strain T10 (Tjmoutinho/Lactobacillus), a genome-scale metabolic model of Lactiplantibacillus plantarum: 11 reactions and 7 genes.
The model file names no subsystems; reactions are grouped by the subsystem or pathway that their identifiers have in BiGG, VMH, KEGG or MetaCyc, so a group may be only a fragment of its pathway.

- NADP + 5-Methyltetrahydrofolate ⇌ NADPH + H+ + 5-10-Methylenetetrahydrofolate in the cytosol. 5-methyltetrahydrofolate:NADP+ oxidoreductase (EC 1.5.1.20), encoded by 1590_._327_._peg_._2202.
- NADP + 5-10-Methylenetetrahydrofolate ⇌ NADPH + 5-10-Methenyltetrahydrofolate in the cytosol. 5,10-methylenetetrahydrofolate:NADP+ oxidoreductase (EC 1.5.1.5), encoded by 1590_._327_._peg_._292 and 1590_._327_._peg_._292.
- H2O + 5-10-Methenyltetrahydrofolate ⇌ H+ + 10-Formyltetrahydrofolate in the cytosol. 5,10-Methenyltetrahydrofolate 5-hydrolase(decyclizing) (EC 3.5.4.9), encoded by 1590_._327_._peg_._138 or (1590_._327_._peg_._292 and 1590_._327_._peg_._292).
- ATP + Formate + Tetrahydrofolate ⇌ ADP + Phosphate + 10-Formyltetrahydrofolate in the cytosol. Formate:tetrahydrofolate ligase (ADP-forming) (EC 6.3.4.3), encoded by 1590_._327_._peg_._138.
- 2 H+ + Tetrahydrofolate + N-Formyl-GAR ⇌ H2O + 5-10-Methenyltetrahydrofolate + GAR in the cytosol. rxn03005 (EC 2.1.2.2), encoded by 1590_._327_._peg_._1876.
- H2O + 5-10-Methenyltetrahydrofolate ⇌ H+ + 5-Formyltetrahydrofolate in the cytosol. S-Aminomethyldihydrolipoylprotein:(6S)-tetrahydrofolate aminomethyltransferase (ammonia-forming) (EC 2.1.2.10), encoded by 1590_._327_._peg_._1876.
- L-Glutamate + 5-Formyltetrahydrofolate ⇌ H+ + Tetrahydrofolate + N-Formyl-L-glutamate in the cytosol. 5-Formyltetrahydrofolate:L-glutamate N-formiminotransferase (EC 2.1.2.5), encoded by 1590_._327_._peg_._276.
- NADP + Tetrahydrofolate ⇌ NADPH + H+ + Dihydrofolate in the cytosol. 5,6,7,8-Tetrahydrofolate:NADP+ oxidoreductase (EC 1.5.1.3), encoded by 1590_._327_._peg_._62.
- NADP + Dihydrofolate ⇌ NADPH + H+ + Folate in the cytosol. Dihydrofolate:NADP+ oxidoreductase (EC 1.5.1.3), encoded by 1590_._327_._peg_._62.
- ATP + 5-Formyltetrahydrofolate → ADP + Phosphate + 5-10-Methenyltetrahydrofolate in the cytosol. 5-Formyltetrahydrofolate cyclo-ligase (ADP-forming) (EC 6.3.3.2), encoded by 1590_._327_._peg_._1538.
- NAD + 5-Methyltetrahydrofolate ⇌ NADH + H+ + 5-10-Methylenetetrahydrofolate in the cytosol. 5-methyltetrahydrofolate:NAD+ oxidoreductase (EC 1.5.1.20), encoded by 1590_._327_._peg_._2202.

Subsystem: One carbon pool by folate